One subsystem of AGORA2 Campylobacter jejuni subsp jejuni 2008 831, a genome-scale metabolic model of Campylobacter jejuni subsp jejuni 2008 831, version 2.01: 208 reactions.

1. 2-Demethylmenaquinone 8 diffusion extracellular to periplasm
   2-Demethylmenaquinone 8 [extracellular space] <-> 2-Demethylmenaquinone 8 [periplasm]

2. 2-Demethylmenaquinone 8 uptake via ABC transporter, periplasmatic
   2-Demethylmenaquinone 8 [periplasm] + ATP [cytosol] + H2O [cytosol] -> 2-Demethylmenaquinone 8 [cytosol] + ADP [cytosol] + H+ [cytosol] + phosphate [cytosol]

3. 7-Aminoclonazepam diffusion extracellular to periplasm
   7-Aminoclonazepam [extracellular space] <-> 7-Aminoclonazepam [periplasm]

4. 7-Aminoclonazepam transport, reversible, hypothetical reaction, periplasmatic
   7-Aminoclonazepam [periplasm] <-> 7-Aminoclonazepam [cytosol]

5. acetate diffusion extracellular to periplasm
   Acetate [extracellular space] <-> Acetate [periplasm]

6. acetate transporter, periplasmatic
   Acetate [periplasm] <-> Acetate [cytosol]

7. Adenine diffusion extracellular to periplasm
   Adenine [extracellular space] <-> Adenine [periplasm]

8. 2-Oxoglutarate diffusion extracellular to periplasm
   2-Oxoglutarate [extracellular space] <-> 2-Oxoglutarate [periplasm]

9. 2-oxoglutarate reversible transport via symport, periplasmatic
   2-Oxoglutarate [periplasm] + H+ [periplasm] <-> 2-Oxoglutarate [cytosol] + H+ [cytosol]

10. L-alanyl-L-aspartate diffusion extracellular to periplasm
   L-alanyl-L-aspartate [extracellular space] <-> L-alanyl-L-aspartate [periplasm]

11. L-alanyl-L-aspartate transport via ABC system, periplasmatic
   L-alanyl-L-aspartate [periplasm] + ATP [cytosol] + H2O [cytosol] -> ADP [cytosol] + L-alanyl-L-aspartate [cytosol] + H+ [cytosol] + phosphate [cytosol]

12. L-alanyl-L-glutamine diffusion extracellular to periplasm
   L-alanyl-L-glutamine [extracellular space] <-> L-alanyl-L-glutamine [periplasm]

13. L-alanyl-L-glutamine transport via ABC system, periplasmatic
   L-alanyl-L-glutamine [periplasm] + ATP [cytosol] + H2O [cytosol] -> ADP [cytosol] + L-alanyl-L-glutamine [cytosol] + H+ [cytosol] + phosphate [cytosol]

14. L-alanyl-L-glutamate diffusion extracellular to periplasm
   L-alanyl-L-glutamate [extracellular space] <-> L-alanyl-L-glutamate [periplasm]

15. L-alanyl-L-glutamate transport via ABC system, periplasmatic
   L-alanyl-L-glutamate [periplasm] + ATP [cytosol] + H2O [cytosol] -> ADP [cytosol] + L-alanyl-L-glutamate [cytosol] + H+ [cytosol] + phosphate [cytosol]

16. L-alanylglycine diffusion extracellular to periplasm
   L-alanylglycine [extracellular space] <-> L-alanylglycine [periplasm]

17. L-alanylglycine transport via ABC system, periplasmatic
   L-alanylglycine [periplasm] + ATP [cytosol] + H2O [cytosol] -> ADP [cytosol] + L-alanylglycine [cytosol] + H+ [cytosol] + phosphate [cytosol]

18. L-alanyl-L-histidine diffusion extracellular to periplasm
   L-alanyl-L-histidine [extracellular space] <-> L-alanyl-L-histidine [periplasm]

19. L-alanyl-L-histidine transport via ABC system, periplasmatic
   L-alanyl-L-histidine [periplasm] + ATP [cytosol] + H2O [cytosol] -> ADP [cytosol] + L-alanyl-L-histidine [cytosol] + H+ [cytosol] + phosphate [cytosol]

20. L-alanyl-L-leucine diffusion extracellular to periplasm
   L-alanyl-L-leucine [extracellular space] <-> L-alanyl-L-leucine [periplasm]

21. L-alanyl-L-leucine transport via ABC system, periplasmatic
   L-alanyl-L-leucine [periplasm] + ATP [cytosol] + H2O [cytosol] -> ADP [cytosol] + L-alanyl-L-leucine [cytosol] + H+ [cytosol] + phosphate [cytosol]

22. L-alanyl-L-threonine diffusion extracellular to periplasm
   L-alanyl-L-threonine [extracellular space] <-> L-alanyl-L-threonine [periplasm]

23. L-alanyl-L-threonine transport via ABC system, periplasmatic
   L-alanyl-L-threonine [periplasm] + ATP [cytosol] + H2O [cytosol] -> ADP [cytosol] + L-alanyl-L-threonine [cytosol] + H+ [cytosol] + phosphate [cytosol]

24. 7-Amino Nitrozepam diffusion extracellular to periplasm
   7-Amino Nitrozepam [extracellular space] <-> 7-Amino Nitrozepam [periplasm]

25. 7-Amino Nitrozepam transport, reversible, hypothetical reaction, periplasmatic
   7-Amino Nitrozepam [periplasm] <-> 7-Amino Nitrozepam [cytosol]

26. L-asparagine diffusion extracellular to periplasm
   L-asparagine [extracellular space] <-> L-asparagine [periplasm]

27. L-asparagine reversible transport via proton symport, periplasmatic
   L-asparagine [periplasm] + H+ [periplasm] <-> L-asparagine [cytosol] + H+ [cytosol]

28. L-aspartate diffusion extracellular to periplasm
   L-aspartate [extracellular space] <-> L-aspartate [periplasm]

29. L-asparate transport via proton symport (3 H), periplasmatic
   L-aspartate [periplasm] + 3 H+ [periplasm] -> L-aspartate [cytosol] + 3 H+ [cytosol]

30. L-aspartate transport in via proton symport, periplasmatic
   L-aspartate [periplasm] + H+ [periplasm] -> L-aspartate [cytosol] + H+ [cytosol]

31. Benzamide transport via proton symport, periplasm
   Benzamide [periplasm] + H+ [periplasm] <-> Benzamide [cytosol] + H+ [cytosol]

32. beta-glucuronidase reaction product export Benzoate, periplasmatic
   benzoate [cytosol] -> benzoate [periplasm]

33. benzoate diffusion extracellular to periplasm
   benzoate [extracellular space] <-> benzoate [periplasm]

34. chenodeoxycholate diffusion extracellular to periplasm
   chenodeoxycholate [extracellular space] <-> chenodeoxycholate [periplasm]

35. calcium(2+) diffusion extracellular to periplasm, EC 3.6.3.8
   calcium(2+) [extracellular space] <-> calcium(2+) [periplasm]

36. Calcium transport via proton antiport, irreversible, periplasmatic
   calcium(2+) [periplasm] + H+ [cytosol] -> calcium(2+) [cytosol] + H+ [periplasm]

37. cadmium transport out via ABC system, periplasmatic
   ATP [cytosol] + Cadmium [cytosol] + H2O [cytosol] -> ADP [cytosol] + Cadmium [periplasm] + H+ [cytosol] + phosphate [cytosol]

38. cadmium transport out via antiport, reversible, periplasmatic
   Cadmium [cytosol] + H+ [periplasm] + potassium [periplasm] <-> Cadmium [periplasm] + H+ [cytosol] + potassium [cytosol]

39. Cadmium diffusion extracellular to periplasm
   Cadmium [extracellular space] <-> Cadmium [periplasm]

40. potassium transport via uniport reversible (facilitated diffusion), periplasmatic
   potassium [periplasm] <-> potassium [cytosol]

41. potassium proton antiporter irreversible, periplasmatic
   H+ [periplasm] + potassium [cytosol] -> H+ [cytosol] + potassium [periplasm]

42. potassium diffusion extracellular to periplasm
   potassium [extracellular space] <-> potassium [periplasm]

43. ZN2t4, periplasmatic
   H+ [periplasm] + potassium [periplasm] + Zinc [cytosol] <-> H+ [cytosol] + potassium [cytosol] + Zinc [periplasm]

44. Zinc diffusion extracellular to periplasm
   Zinc [extracellular space] <-> Zinc [periplasm]

45. zinc transport via ABC system, periplasmatic, EC 3.6.3.5
   ATP [cytosol] + H2O [cytosol] + Zinc [periplasm] -> ADP [cytosol] + H+ [cytosol] + phosphate [cytosol] + Zinc [cytosol]

46. L-cysteinylglycine diffusion extracellular to periplasm
   L-cysteinylglycine [extracellular space] <-> L-cysteinylglycine [periplasm]

47. L-cysteinylglycine transport via ABC system, periplasmatic
   ATP [cytosol] + L-cysteinylglycine [periplasm] + H2O [cytosol] -> ADP [cytosol] + L-cysteinylglycine [cytosol] + H+ [cytosol] + phosphate [cytosol]

48. Chloramphenicol diffusion extracellular to periplasm
   Chloramphenicol [extracellular space] <-> Chloramphenicol [periplasm]

49. Chloramphenicol transport, reversible, hypothetical reaction, periplasmatic
   Chloramphenicol [periplasm] <-> Chloramphenicol [cytosol]

50. Cholate diffusion extracellular to periplasm
   Cholate [extracellular space] <-> Cholate [periplasm]

51. Citrate diffusion extracellular to periplasm
   Citrate [extracellular space] <-> Citrate [periplasm]

52. citrate transport in via proton symport, periplasmatic
   Citrate [periplasm] + H+ [periplasm] -> Citrate [cytosol] + H+ [cytosol]

53. Chloride diffusion extracellular to periplasm
   Chloride [extracellular space] <-> Chloride [periplasm]

54. Major Facilitator(MFS) TCDB:2.A.1.14.6, periplasmatic
   Chloride [periplasm] <-> Chloride [cytosol]

55. carbon dioxide diffusion extracellular to periplasm
   CO2 [extracellular space] <-> CO2 [periplasm]

56. CO2 Transporter via Diffusion, periplasmatic
   CO2 [periplasm] <-> CO2 [cytosol]

57. Co2+ diffusion extracellular to periplasm
   Co2+ [extracellular space] <-> Co2+ [periplasm]

58. cobalt transport in/out via permease (no H+), periplasmatic
   Co2+ [cytosol] <-> Co2+ [periplasm]

59. Cu2+ diffusion extracellular to periplasm
   Cu2+ [extracellular space] <-> Cu2+ [periplasm]

60. Copper transport via ABC system, periplasmatic
   ATP [cytosol] + Cu2+ [periplasm] + H2O [cytosol] -> ADP [cytosol] + Cu2+ [cytosol] + H+ [cytosol] + phosphate [cytosol]

61. Copper export via ATPase, periplasmatic
   ATP [cytosol] + Cu2+ [cytosol] + H2O [cytosol] -> ADP [cytosol] + Cu2+ [periplasm] + H+ [cytosol] + phosphate [cytosol]

62. L-cysteine diffusion extracellular to periplasm
   L-cysteine [extracellular space] <-> L-cysteine [periplasm]

63. L-cysteine reversible transport via proton symport, periplasmatic
   L-cysteine [periplasm] + H+ [periplasm] <-> L-cysteine [cytosol] + H+ [cytosol]

64. Clonazepam diffusion extracellular to periplasm
   Clonazepam [extracellular space] <-> Clonazepam [periplasm]

65. Clonazepam transport, reversible, hypothetical reaction, periplasmatic
   Clonazepam [periplasm] <-> Clonazepam [cytosol]

66. deoxycholic acid diffusion extracellular to periplasm
   deoxycholic acid [extracellular space] <-> deoxycholic acid [periplasm]

67. laurate diffusion extracellular to periplasm
   laurate [extracellular space] <-> laurate [periplasm]

68. Fatty acid (dodecanoate) transport via facilitated irreversible diffusion, periplasmatic
   laurate [periplasm] <-> laurate [cytosol]

69. glycochenodeoxycholate diffusion extracellular to periplasm
   glycochenodeoxycholate [extracellular space] <-> glycochenodeoxycholate [periplasm]

70. Dimethyl sulfoxide diffusion extracellular to periplasm
   Dimethyl sulfoxide [extracellular space] <-> Dimethyl sulfoxide [periplasm]

71. Dimethyl sulfide diffusion extracellular to periplasm
   Dimethyl sulfide [extracellular space] <-> Dimethyl sulfide [periplasm]

72. Fe2+ diffusion extracellular to periplasm
   Fe2+ [extracellular space] <-> Fe2+ [periplasm]

73. iron (II) transport via ABC system, periplasmatic
   ATP [cytosol] + Fe2+ [periplasm] + H2O [cytosol] -> ADP [cytosol] + Fe2+ [cytosol] + H+ [cytosol] + phosphate [cytosol]

74. Fe3+ diffusion extracellular to periplasm
   Fe3+ [extracellular space] <-> Fe3+ [periplasm]

75. iron (III) transport via ABC system, periplasmatic, EC 3.6.3.30
   ATP [cytosol] + Fe3+ [periplasm] + H2O [cytosol] -> ADP [cytosol] + Fe3+ [cytosol] + H+ [cytosol] + phosphate [cytosol]

76. Ferrichrome diffusion extracellular to periplasm
   Ferrichrome [extracellular space] <-> Ferrichrome [periplasm]

77. Ferrichrome transport via ABC module, periplasmatic, EC 3.6.3.34
   ATP [cytosol] + Ferrichrome [periplasm] + H2O [cytosol] -> ADP [cytosol] + Ferrichrome [cytosol] + H+ [cytosol] + phosphate [cytosol]

78. Fumarate diffusion extracellular to periplasm
   Fumarate [extracellular space] <-> Fumarate [periplasm]

79. fumarate reversible transport via symport, periplasmatic
   Fumarate [periplasm] + H+ [periplasm] <-> Fumarate [cytosol] + H+ [cytosol]

80. D-Galactose diffusion extracellular to periplasm
   D-Galactose [extracellular space] <-> D-Galactose [periplasm]

81. D-Galactose Transport via Proton Symport, periplasmatic
   D-Galactose [periplasm] + 2 H+ [periplasm] <-> D-Galactose [cytosol] + 2 H+ [cytosol]

82. glycolaldehyde diffusion extracellular to periplasm
   glycolaldehyde [extracellular space] <-> glycolaldehyde [periplasm]

83. Glycoaldehydye reversible transport, periplasmatic
   glycolaldehyde [periplasm] <-> glycolaldehyde [cytosol]

84. Glycocholate diffusion extracellular to periplasm
   glycocholate [extracellular space] <-> glycocholate [periplasm]

85. D-glucose diffusion extracellular to periplasm
   D-glucose [extracellular space] <-> D-glucose [periplasm]

86. D-glucose transport in via proton symport, periplasmatic
   D-glucose [periplasm] + H+ [periplasm] -> D-glucose [cytosol] + H+ [cytosol]

87. L-glutamate diffusion extracellular to periplasm
   L-glutamate [extracellular space] <-> L-glutamate [periplasm]

88. Na+/glutamate symport (reversible), periplasmatic
   L-glutamate [periplasm] + Sodium [periplasm] <-> L-glutamate [cytosol] + Sodium [cytosol]

89. Glycyl-L-asparagine diffusion extracellular to periplasm
   Glycyl-L-asparagine [extracellular space] <-> Glycyl-L-asparagine [periplasm]

90. Glycyl-L-asparagine transport via ABC system, periplasmatic
   ATP [cytosol] + Glycyl-L-asparagine [periplasm] + H2O [cytosol] -> ADP [cytosol] + Glycyl-L-asparagine [cytosol] + H+ [cytosol] + phosphate [cytosol]

91. Glycyl-L-aspartate diffusion extracellular to periplasm
   Glycyl-L-aspartate [extracellular space] <-> Glycyl-L-aspartate [periplasm]

92. Glycyl-L-aspartate transport via ABC system, periplasmatic
   ATP [cytosol] + Glycyl-L-aspartate [periplasm] + H2O [cytosol] -> ADP [cytosol] + Glycyl-L-aspartate [cytosol] + H+ [cytosol] + phosphate [cytosol]

93. Gly-Cys diffusion extracellular to periplasm
   Gly-Cys [extracellular space] <-> Gly-Cys [periplasm]

94. Gly-Cys ABC transporter, periplasmatic
   ATP [cytosol] + Gly-Cys [periplasm] + H2O [cytosol] -> ADP [cytosol] + Gly-Cys [cytosol] + H+ [cytosol] + phosphate [cytosol]

95. Glycyl-L-glutamine diffusion extracellular to periplasm
   Glycyl-L-glutamine [extracellular space] <-> Glycyl-L-glutamine [periplasm]

96. Glycyl-L-glutamine transport via ABC system, periplasmatic
   ATP [cytosol] + Glycyl-L-glutamine [periplasm] + H2O [cytosol] -> ADP [cytosol] + Glycyl-L-glutamine [cytosol] + H+ [cytosol] + phosphate [cytosol]

97. Glycyl-L-glutamate diffusion extracellular to periplasm
   Glycyl-L-glutamate [extracellular space] <-> Glycyl-L-glutamate [periplasm]

98. Glycyl-L-glutamate transport via ABC system, periplasmatic
   ATP [cytosol] + Glycyl-L-glutamate [periplasm] + H2O [cytosol] -> ADP [cytosol] + Glycyl-L-glutamate [cytosol] + H+ [cytosol] + phosphate [cytosol]

99. Glycylleucine diffusion extracellular to periplasm
   Glycylleucine [extracellular space] <-> Glycylleucine [periplasm]

100. Transport of Glycylleucine by the Apical Pept1 Amino Acid Transporters, periplasmatic
   Glycylleucine [periplasm] + H+ [periplasm] -> Glycylleucine [cytosol] + H+ [cytosol]

101. Glycyl-L-methionine diffusion extracellular to periplasm
   Glycyl-L-methionine [extracellular space] <-> Glycyl-L-methionine [periplasm]

102. Glycyl-L-methionine transport via ABC system, periplasmatic
   ATP [cytosol] + Glycyl-L-methionine [periplasm] + H2O [cytosol] -> ADP [cytosol] + Glycyl-L-methionine [cytosol] + H+ [cytosol] + phosphate [cytosol]

103. Glycylphenylalanine diffusion extracellular to periplasm
   Glycylphenylalanine [extracellular space] <-> Glycylphenylalanine [periplasm]

104. Glycyl-L-phenylalanine transport via ABC system, periplasmatic
   ATP [cytosol] + Glycylphenylalanine [periplasm] + H2O [cytosol] -> ADP [cytosol] + Glycylphenylalanine [cytosol] + H+ [cytosol] + phosphate [cytosol]

105. Glycylproline diffusion extracellular to periplasm
   Glycylproline [extracellular space] <-> Glycylproline [periplasm]

106. Glycyl-L-proline transport via ABC system, periplasmatic
   ATP [cytosol] + Glycylproline [periplasm] + H2O [cytosol] -> ADP [cytosol] + Glycylproline [cytosol] + H+ [cytosol] + phosphate [cytosol]

107. Glycyl-L-tyrosine diffusion extracellular to periplasm
   Glycyl-L-tyrosine [extracellular space] <-> Glycyl-L-tyrosine [periplasm]

108. Glycyl-L-tyrosine transport via ABC system, periplasmatic
   ATP [cytosol] + Glycyl-L-tyrosine [periplasm] + H2O [cytosol] -> ADP [cytosol] + Glycyl-L-tyrosine [cytosol] + H+ [cytosol] + phosphate [cytosol]

109. Glycine diffusion extracellular to periplasm
   Glycine [extracellular space] <-> Glycine [periplasm]

110. Water diffusion extracellular to periplasm
   H2O [extracellular space] <-> H2O [periplasm]

111. H2O Transport via Diffusion, periplasmatic
   H2O [periplasm] <-> H2O [cytosol]

112. Mercury (Hg+2) ABC transporter, periplasmatic
   ATP [cytosol] + H2O [cytosol] + Hg2+ [cytosol] -> ADP [cytosol] + H+ [cytosol] + Hg2+ [periplasm] + phosphate [cytosol]

113. Hg2+ diffusion extracellular to periplasm
   Hg2+ [extracellular space] <-> Hg2+ [periplasm]

114. proton diffusion extracellular to periplasm
   H+ [extracellular space] <-> H+ [periplasm]

115. L-isoleucine diffusion extracellular to periplasm
   L-isoleucine [extracellular space] <-> L-isoleucine [periplasm]

116. L-isoleucine transport via ABC system, periplasmatic
   ATP [cytosol] + H2O [cytosol] + L-isoleucine [periplasm] -> ADP [cytosol] + H+ [cytosol] + L-isoleucine [cytosol] + phosphate [cytosol]

117. D-lactate diffusion extracellular to periplasm
   D-lactate [extracellular space] <-> D-lactate [periplasm]

118. D-Lactate Transport via Proton Symport, periplasmatic
   H+ [periplasm] + D-lactate [periplasm] <-> H+ [cytosol] + D-lactate [cytosol]

119. L-lactate diffusion extracellular to periplasm
   L-lactate [extracellular space] <-> L-lactate [periplasm]

120. L-Lactate Reversible Transport via Proton Symport, periplasmatic
   H+ [periplasm] + L-lactate [periplasm] <-> H+ [cytosol] + L-lactate [cytosol]

121. L-leucine diffusion extracellular to periplasm
   L-leucine [extracellular space] <-> L-leucine [periplasm]

122. L-leucine transport via ABC system, periplasmatic
   ATP [cytosol] + H2O [cytosol] + L-leucine [periplasm] -> ADP [cytosol] + H+ [cytosol] + L-leucine [cytosol] + phosphate [cytosol]

123. Glycodeoxycholic Acid diffusion extracellular to periplasm
   Glycodeoxycholic Acid [extracellular space] <-> Glycodeoxycholic Acid [periplasm]

124. (S)-malate(2-) diffusion extracellular to periplasm
   L-malate [extracellular space] <-> L-malate [periplasm]

125. na1[c]/malate symporter, periplasmatic
   L-malate [periplasm] + Sodium [periplasm] <-> L-malate [cytosol] + Sodium [cytosol]

126. L-malate reversible transport via proton symport, periplasmatic
   H+ [periplasm] + L-malate [periplasm] <-> H+ [cytosol] + L-malate [cytosol]

127. methanol diffusion extracellular to periplasm
   methanol [extracellular space] <-> methanol [periplasm]

128. Methanol Diffusion, periplasmatic
   methanol [periplasm] <-> methanol [cytosol]

129. L-methionyl-L-alanine diffusion extracellular to periplasm
   L-methionyl-L-alanine [extracellular space] <-> L-methionyl-L-alanine [periplasm]

130. L-methionyl-L-alanine transport via ABC system, periplasmatic
   ATP [cytosol] + H2O [cytosol] + L-methionyl-L-alanine [periplasm] -> ADP [cytosol] + H+ [cytosol] + L-methionyl-L-alanine [cytosol] + phosphate [cytosol]

131. L-methionine-R-sulfoxide diffusion extracellular to periplasm
   L-methionine-R-sulfoxide [extracellular space] <-> L-methionine-R-sulfoxide [periplasm]

132. L-methionine R-oxide transport via ABC system, periplasmatic
   ATP [cytosol] + H2O [cytosol] + L-methionine-R-sulfoxide [periplasm] -> ADP [cytosol] + H+ [cytosol] + L-methionine-R-sulfoxide [cytosol] + phosphate [cytosol]

133. L-Methionine Sulfoxide diffusion extracellular to periplasm
   L-Methionine Sulfoxide [extracellular space] <-> L-Methionine Sulfoxide [periplasm]

134. L-methionine S-oxide transport via ABC system, periplasmatic
   ATP [cytosol] + H2O [cytosol] + L-Methionine Sulfoxide [periplasm] -> ADP [cytosol] + H+ [cytosol] + L-Methionine Sulfoxide [cytosol] + phosphate [cytosol]

135. D-Methionine diffusion extracellular to periplasm
   D-Methionine [extracellular space] <-> D-Methionine [periplasm]

136. D-methionine transport via ABC system, periplasmatic
   ATP [cytosol] + H2O [cytosol] + D-Methionine [periplasm] -> ADP [cytosol] + H+ [cytosol] + D-Methionine [cytosol] + phosphate [cytosol]

137. L-methionine diffusion extracellular to periplasm
   L-methionine [extracellular space] <-> L-methionine [periplasm]

138. L-methionine transport via ABC system, periplasmatic
   ATP [cytosol] + H2O [cytosol] + L-methionine [periplasm] -> ADP [cytosol] + H+ [cytosol] + L-methionine [cytosol] + phosphate [cytosol]

139. magnesium diffusion extracellular to periplasm
   magnesium [extracellular space] <-> magnesium [periplasm]

140. magnesium transport via ABC system, periplasmatic
   ATP [cytosol] + H2O [cytosol] + magnesium [periplasm] -> ADP [cytosol] + H+ [cytosol] + magnesium [cytosol] + phosphate [cytosol]

141. magnesium transport in/out via permease (no H+), periplasmatic
   magnesium [cytosol] <-> magnesium [periplasm]

142. Menaquinone Secretion/ Uptake (Menaquinone 8), periplasmatic
   Menaquinone 8 [cytosol] <-> Menaquinone 8 [periplasm]

143. Menaquinone 8 diffusion extracellular to periplasm
   Menaquinone 8 [extracellular space] <-> Menaquinone 8 [periplasm]

144. Mn2+ diffusion extracellular to periplasm
   Mn2+ [extracellular space] <-> Mn2+ [periplasm]

145. manganese transport in via proton symport, periplasmatic
   H+ [periplasm] + Mn2+ [periplasm] -> H+ [cytosol] + Mn2+ [cytosol]

146. Sodium diffusion extracellular to periplasm
   Sodium [extracellular space] <-> Sodium [periplasm]

147. Nicotinate diffusion extracellular to periplasm
   Nicotinate [extracellular space] <-> Nicotinate [periplasm]

148. sodium transport out via proton antiport, periplasmatic
   H+ [periplasm] + Sodium [cytosol] -> H+ [cytosol] + Sodium [periplasm]

149. Nicotinamide transport by proton symport reversible, periplasmatic
   H+ [cytosol] + Nicotinamide [cytosol] <-> H+ [periplasm] + Nicotinamide [periplasm]

150. Nicotinamide diffusion extracellular to periplasm
   Nicotinamide [extracellular space] <-> Nicotinamide [periplasm]

151. Nitrosochloramphenicol diffusion extracellular to periplasm
   Nitrosochloramphenicol [extracellular space] <-> Nitrosochloramphenicol [periplasm]

152. Nitrosochloramphenicol transport, reversible, hypothetical reaction, periplasmatic
   Nitrosochloramphenicol [periplasm] <-> Nitrosochloramphenicol [cytosol]

153. Transport of Ammonium ion, periplasmatic
   Ammonium [periplasm] <-> Ammonium [cytosol]

154. Ammonium diffusion extracellular to periplasm
   Ammonium [extracellular space] <-> Ammonium [periplasm]

155. NMN diffusion extracellular to periplasm
   NMN [extracellular space] <-> NMN [periplasm]

156. Nitrite diffusion extracellular to periplasm
   Nitrite [extracellular space] <-> Nitrite [periplasm]

157. Nitrate diffusion extracellular to periplasm
   Nitrate [extracellular space] <-> Nitrate [periplasm]

158. Nitrazepam, Benzalin, Neozepam diffusion extracellular to periplasm
   Nitrazepam, Benzalin, Neozepam [extracellular space] <-> Nitrazepam, Benzalin, Neozepam [periplasm]

159. Nitrazepam transport, reversible, hypothetical reaction, periplasmatic
   Nitrazepam, Benzalin, Neozepam [periplasm] <-> Nitrazepam, Benzalin, Neozepam [cytosol]

160. O2 transport in via diffusion, periplasmatic
   O2 [periplasm] -> O2 [cytosol]

161. O2 diffusion extracellular to periplasm
   O2 [extracellular space] <-> O2 [periplasm]

162. Oxalate secretion by diffusion, periplasmatic
   oxalate(2-) [cytosol] -> oxalate(2-) [periplasm]

163. oxalate(2-) diffusion extracellular to periplasm
   oxalate(2-) [extracellular space] <-> oxalate(2-) [periplasm]

164. Lead diffusion extracellular to periplasm
   Lead [extracellular space] <-> Lead [periplasm]

165. Lead (Pb+2) ABC transporter, periplasmatic
   ATP [cytosol] + H2O [cytosol] + Lead [cytosol] -> ADP [cytosol] + H+ [cytosol] + Lead [periplasm] + phosphate [cytosol]

166. p-Cresol diffusion extracellular to periplasm
   p-Cresol [extracellular space] <-> p-Cresol [periplasm]

167. p-cresol transport via proton symport, periplasmatic
   H+ [periplasm] + p-Cresol [periplasm] <-> H+ [cytosol] + p-Cresol [cytosol]

168. Protoheme diffusion extracellular to periplasm
   Protoheme [extracellular space] <-> Protoheme [periplasm]

169. Heme transport via ABC system, periplasmatic
   ATP [cytosol] + H2O [cytosol] + Protoheme [periplasm] -> ADP [cytosol] + H+ [cytosol] + Protoheme [cytosol] + phosphate [cytosol]

170. Pimelate diffusion extracellular to periplasm
   Pimelate [extracellular space] <-> Pimelate [periplasm]

171. pimelate transport via diffusion, reversible, periplasmatic
   Pimelate [periplasm] <-> Pimelate [cytosol]

172. phosphate transport via ABC system, periplasmatic
   ATP [cytosol] + H2O [cytosol] + phosphate [periplasm] -> ADP [cytosol] + H+ [cytosol] + 2 phosphate [cytosol]

173. Transport of Orthophosphate, periplasmatic
   H+ [periplasm] + phosphate [periplasm] <-> H+ [cytosol] + phosphate [cytosol]

174. hydrogenphosphate diffusion extracellular to periplasm
   phosphate [extracellular space] <-> phosphate [periplasm]

175. (R)-Pantothenate diffusion extracellular to periplasm
   (R)-Pantothenate [extracellular space] <-> (R)-Pantothenate [periplasm]

176. Pantothenate sodium symporter, periplasmatic
   Sodium [periplasm] + (R)-Pantothenate [periplasm] -> Sodium [cytosol] + (R)-Pantothenate [cytosol]

177. Diphosphate export via proton symport, periplasmatic
   H+ [cytosol] + Diphosphate [cytosol] -> H+ [periplasm] + Diphosphate [periplasm]

178. Diphosphate diffusion extracellular to periplasm
   Diphosphate [extracellular space] <-> Diphosphate [periplasm]

179. L-proline diffusion extracellular to periplasm
   L-proline [extracellular space] <-> L-proline [periplasm]

180. Transport of Proline via Pat4, periplasmatic
   L-proline [periplasm] <-> L-proline [cytosol]

181. L proline transport in via proton symport, periplasmatic
   H+ [periplasm] + L-proline [periplasm] -> H+ [cytosol] + L-proline [cytosol]

182. Na+/Proline-L Symporter, periplasmatic
   Sodium [periplasm] + L-proline [periplasm] -> Sodium [cytosol] + L-proline [cytosol]

183. pyruvate diffusion extracellular to periplasm
   Pyruvate [extracellular space] <-> Pyruvate [periplasm]

184. Transport of Pyruvate Reversible via Proton Symport, periplasmatic
   H+ [periplasm] + Pyruvate [periplasm] <-> H+ [cytosol] + Pyruvate [cytosol]

185. Riboflavin diffusion extracellular to periplasm
   Riboflavin [extracellular space] <-> Riboflavin [periplasm]

186. riboflavin transport in via proton symport reversible, periplasmatic
   H+ [periplasm] + Riboflavin [periplasm] <-> H+ [cytosol] + Riboflavin [cytosol]

187. L-serine diffusion extracellular to periplasm
   L-serine [extracellular space] <-> L-serine [periplasm]

188. Major Facilitator (Mfs) Tcdb:2.A.18.8.1, periplasmatic
   H+ [periplasm] + L-serine [periplasm] -> H+ [cytosol] + L-serine [cytosol]

189. Major Facilitator (Mfs) Tcdb:2.A.1.44.1, periplasmatic
   L-serine [periplasm] <-> L-serine [cytosol]

190. sulfate diffusion extracellular to periplasm
   sulfate [extracellular space] <-> sulfate [periplasm]

191. sulfate transport in via proton symport, periplasmatic
   H+ [periplasm] + sulfate [periplasm] <-> H+ [cytosol] + sulfate [cytosol]

192. Spermidine diffusion extracellular to periplasm
   Spermidine [extracellular space] <-> Spermidine [periplasm]

193. spermidine transport via ABC system, periplasmatic, EC 3.6.3.31
   ATP [cytosol] + H2O [cytosol] + Spermidine [periplasm] -> ADP [cytosol] + H+ [cytosol] + phosphate [cytosol] + Spermidine [cytosol]

194. Succinate diffusion extracellular to periplasm
   Succinate [extracellular space] <-> Succinate [periplasm]

195. Succintate transport via proton symport (3 H), periplasmatic
   3 H+ [periplasm] + Succinate [periplasm] -> 3 H+ [cytosol] + Succinate [cytosol]

196. succinate transport via proton symport, periplasmatic
   H+ [periplasm] + Succinate [periplasm] <-> H+ [cytosol] + Succinate [cytosol]

197. Taurine diffusion extracellular to periplasm
   Taurine [extracellular space] <-> Taurine [periplasm]

198. Taurocholate diffusion extracellular to periplasm
   taurocholate [extracellular space] <-> taurocholate [periplasm]

199. taurochenodeoxycholate diffusion extracellular to periplasm
   taurochenodeoxycholate [extracellular space] <-> taurochenodeoxycholate [periplasm]

200. Taurodeoxycholic acid diffusion extracellular to periplasm
   Taurodeoxycholic acid [extracellular space] <-> Taurodeoxycholic acid [periplasm]

201. Thiamin monophosphate diffusion extracellular to periplasm
   Thiamin monophosphate [extracellular space] <-> Thiamin monophosphate [periplasm]

202. Thiamin monophosphate transport in via proton symport, irreversible, periplasmatic
   H+ [periplasm] + Thiamin monophosphate [periplasm] <-> H+ [cytosol] + Thiamin monophosphate [cytosol]

203. Trimethylamine N-oxide diffusion extracellular to periplasm
   Trimethylamine N-oxide [extracellular space] <-> Trimethylamine N-oxide [periplasm]

204. trimethylamine diffusion extracellular to periplasm
   trimethylamine [extracellular space] <-> trimethylamine [periplasm]

205. tetradecanoate (n-C14:0) diffusion extracellular to periplasm
   tetradecanoate (n-C14:0) [extracellular space] <-> tetradecanoate (n-C14:0) [periplasm]

206. Tetradecanoate transport via proton symport, periplasmatic
   H+ [periplasm] + tetradecanoate (n-C14:0) [periplasm] -> H+ [cytosol] + tetradecanoate (n-C14:0) [cytosol]

207. L-valine diffusion extracellular to periplasm
   L-valine [extracellular space] <-> L-valine [periplasm]

208. L-valine transport via ABC system, periplasmatic
   ATP [cytosol] + H2O [cytosol] + L-valine [periplasm] -> ADP [cytosol] + H+ [cytosol] + phosphate [cytosol] + L-valine [cytosol]

Subsystem: Transport, periplasmatic